Cardiolipin Biosynthesis CL(10:0/12:0/16:0/22:1(9Z)) (SMP0003012, PW003810)

Organism: Saccharomyces cerevisiae
Category: Metabolite Pathway / Metabolic

Summary:
The biosynthesis of cardiolipin (CL) begins in the endoplasmic reticulum. Glycerone phosphate interacts with an NADPH resulting in the release of NADP and glycerol 3-phosphate. Glycerol 3-phosphate reacts with glycerol-3-phosphate O-acyltransferase resulting in the release of 1-acyl-sn-glycerol 3-phosphate (lysophosphatidic acid or LysoPA). The resulting compound reacts with an acyl-CoA via lysophosphatidate acyltransferase, resulting in the release of a phosphatidic acid (PA or 1,2-diacyl-sn-glycerol 3-phosphate). Phosphatidic acid is transported to the mitochondrial outer membrane. Once in, it gets transported into the mitochondrial inner membrane. The phosphatidic acid reacts with cytidine triphosphate through a phosphatidate cytidyltransferase resulting in the release of a CDP-diacylglycerol (CDP-DG). The resulting compound reacts with a glycerol 3-phosphate through a CDP-diacylglycerol-glycerol-3-phosphate 3-phosphatidyltransferase resulting in the release of cytidine monophosphate and phosphatidylglycerophosphate (PGP). PGP reacts with phosphatidylglycerophosphatase GEP4 resulting in the release of phosphatidylglycerol (PG). PG reacts with a CDP-DG through a cardiolipin synthase resulting in the release of CL and cytidine monophosphate. Cardiolipin remodelling begins with the removal of an acyl chain to form 1-monolysocardiolipin (1-MLCL) via the lipase Cld1p. This is followed by the enzyme Taz1p transferring an acyl chain from a phospholipid (e.g. phosphatidylcholine) to reform cardiolipin.

Proteins:
Glycerol-3-phosphate O-acyltransferase 2 (GPT2, P36148); Glycerol-3-phosphate O-acyltransferase 1 (SCT1, P32784); acyl-CoA:lyso-phospholipid acyltransferase (ALE1, Q08548); Probable 1-acyl-sn-glycerol-3-phosphate acyltransferase (SLC1, P33333); Lipase 4 (TGL4, P36165); Lysophosphatidic acid:oleoyl-CoA acyltransferase 1 (LOA1, Q06508); Lipase 5 (TGL5, Q12043); CDP-diacylglycerol--glycerol-3-phosphate 3-phosphatidyltransferase (PGS1, P25578); Phosphatidate cytidylyltransferase, mitochondrial (TAM41, P53230); Phosphatidylglycerophosphatase GEP4, mitochondrial (GEP4, P38812); Protein UPS1, mitochondrial (UPS1, Q05776); Mitochondrial distribution and morphology protein 34 (MDM34, P53083); Phosphatidate cytidylyltransferase (CDS1, P38221); Mitochondrial distribution and morphology protein 35 (MDM35, O60200); Maintenance of mitochondrial morphology protein 1 (MMM1, P41800); Mitochondrial distribution and morphology protein 10 (MDM10, P18409); Mitochondrial distribution and morphology protein 12 (MDM12, Q92328); Cardiolipin synthase (CMP-forming) (CRD1, Q07560); lipase Cldp1 (CENPK1137D_3078, N1P9W4); transacylase Taz1p (CENPK1137D_1833, N1NWI7)

Metabolites:
(2E)-Hexadecenoyl-CoA; 1-MLCL(0:0/10:0/12:0/16:0); 1-palmitoylglycerol 3-phosphate; 2-MLCL(10:0/12:0/16:0/0:0); CDP-DG(10:0/12:0); CDP-DG(16:0/22:1(9Z)); CL(10:0/12:0/16:0/22:1(9Z)); Coenzyme A; Cytidine monophosphate; Cytidine triphosphate; Glycerol 3-phosphate; Glycerone phosphate; Hydrogen Ion; NADP; NADPH; PA(10:0/12:0); PG(16:0/16:0); PGP(16:0/16:0); Palmityl-CoA; Phosphate; Pyrophosphate; Water

Reactions and transport:
1. Hydrogen Ion + Glycerone phosphate + NADPH => NADP + Glycerol 3-phosphate
2. (2E)-Hexadecenoyl-CoA + Glycerol 3-phosphate => Coenzyme A + 1-palmitoylglycerol 3-phosphate; catalyst: Glycerol-3-phosphate O-acyltransferase (GPT2, SCT1)
3. Palmityl-CoA + 1-palmitoylglycerol 3-phosphate => Coenzyme A + PA(10:0/12:0); catalyst: oleoyl-CoA: lysophosphatidate acyltransferase (LOA1, ALE1, TGL4, SLC1, TGL5)
4. Transport: PA(10:0/12:0) [Endoplasmic Reticulum] => PA(10:0/12:0) [Mitochondrial Outer Membrane]; transporter: ERMES COMPLEX (MMM1, MDM12, MDM10, MDM34)
5. Transport: PA(10:0/12:0) [Mitochondrial Outer Membrane] => PA(10:0/12:0) [Inner Membrane]; transporter: Ups1/Mdm35p heterodimer (UPS1, MDM35)
6. PA(10:0/12:0) + Cytidine triphosphate + Hydrogen Ion => CDP-DG(10:0/12:0) + Pyrophosphate; catalyst: Phosphatidate cytidylyltransferase (CDS1, TAM41); EC 2.7.7.41
7. CDP-DG(10:0/12:0) + Glycerol 3-phosphate => Cytidine monophosphate + PGP(16:0/16:0) + Hydrogen Ion; catalyst: CDP-diacylglycerol--glycerol-3-phosphate 3-phosphatidyltransferase (PGS1); EC 2.7.8.5
8. Water + PGP(16:0/16:0) => PG(16:0/16:0) + Phosphate; catalyst: Phosphatidylglycerophosphatase GEP4, mitochondrial (GEP4); EC 3.1.3.27
9. CDP-DG(16:0/22:1(9Z)) + PG(16:0/16:0) => Cytidine monophosphate + Hydrogen Ion + CL(10:0/12:0/16:0/22:1(9Z)); catalyst: Cardiolipin synthase (CMP-forming) (CRD1); EC 2.7.8.41
10. CL(10:0/12:0/16:0/22:1(9Z)) => CL(10:0/12:0/16:0/22:1(9Z)) (the change is not specified)
11. CL(10:0/12:0/16:0/22:1(9Z)) => 1-MLCL(0:0/10:0/12:0/16:0); catalyst: lipase Cldp1 (CENPK1137D_3078)
12. 1-MLCL(0:0/10:0/12:0/16:0) => 2-MLCL(10:0/12:0/16:0/0:0)
13. 2-MLCL(10:0/12:0/16:0/0:0) => 2-MLCL(10:0/12:0/16:0/0:0) (the change is not specified)
14. 2-MLCL(10:0/12:0/16:0/0:0) => CL(10:0/12:0/16:0/22:1(9Z)); catalyst: transacylase Taz1p (CENPK1137D_1833)

References:
PMID 8196651, PMID 7961476, PMID 15210723, PMID 7476212, PMID 8789261, PMID 9169874, PMID 11544256, PMID 8196765, PMID 24374639, PMID 7608137, PMID 1332308, PMID 8972579, PMID 8203164